One subsystem of SRR9220536.asm1 (Gibbons-Lab/2021_microbiome_course_data), a genome-scale metabolic model of an organism or community that the file does not name: 7 reactions and 6 genes.
The model file names no subsystems; reactions are grouped by the subsystem or pathway that their identifiers have in BiGG, VMH, KEGG or MetaCyc, so a group may be only a fragment of its pathway.

- Adenosyl-cobyric acid + D-1-Aminopropan-2-ol O-phosphate + ATP => Adenosyl cobinamide phosphate + ADP + H+ + Phosphate in the cytosol. Adenosylcobinamide-phosphate synthase (EC 6.3.1.10), encoded by k141_31_20 or k141_65_382. Rhea 21896, 21897; KEGG R06529; MetaNetX MNXR95439.
- 4-Amino-5-hydroxymethyl-2-methylpyrimidine + CTP => 4-Amino-2-methyl-5-phosphomethylpyrimidine + CDP + H+ in the cytosol. Hydroxymethylpyrimidine kinase (CTP), encoded by k141_70_34. MetaNetX MNXR143165.
- 4-Amino-5-hydroxymethyl-2-methylpyrimidine + UTP => 4-Amino-2-methyl-5-phosphomethylpyrimidine + H+ + UDP in the cytosol. Hydroxymethylpyrimidine kinase (UTP), encoded by k141_70_34. MetaNetX MNXR143166.
- 4-Amino-5-hydroxymethyl-2-methylpyrimidine + GTP => 4-Amino-2-methyl-5-phosphomethylpyrimidine + GDP + H+ in the cytosol. Hydroxymethylpyrimidine kinase (GTP), encoded by k141_70_34. MetaNetX MNXR143167.
- Flavin adenine dinucleotide reduced + H+ + 5,10-Methylenetetrahydrofolate => 5-Methyltetrahydrofolate + Flavin adenine dinucleotide oxidized in the cytosol. 5,10-methylenetetrahydrofolate reductase (FADH2) (EC 1.7.99.5), encoded by k141_115_8. MetaNetX MNXR101753.
- D-4'-Phosphopantothenate + CTP + L-Cysteine => N-((R)-4-Phosphopantothenoyl)-L-cysteine + CDP + H+ + Phosphate in the cytosol. Phosphopantothenate-cysteine ligase (EC 6.3.2.5), encoded by k141_120_18. MetaNetX MNXR103118.
- 3 Menaquinone 8 + Protoporphyrinogen IX => 3 Menaquinol 8 + Protoporphyrin in the cytosol. Protoporphyrinogen oxidase (anaerobic, menaquinone), encoded by k141_177_1. Rhea 30575, 30576; MetaNetX MNXR103129.

Subsystem: Vitamins and Cofactor Biosynthesis